One subsystem of Gut microbiome atlas model msp_0136, a genome-scale metabolic model of Prevotella sp. P4-51 & PA-67 & P5-64 & P5-108 & CAG:474 (metagenomic species pangenome msp_0136): 8 reactions.
The model file names no subsystems; reactions are grouped by the subsystem or pathway that their identifiers have in BiGG, VMH, KEGG or MetaCyc, so a group may be only a fragment of its pathway.

1. Isocitrate:NADP+ oxidoreductase (decarboxylating), EC 1.1.1.42
   NADP + Isocitrate → NADPH + CO2 + 2-Oxoglutarate  (cytosol)

2. Glutathione:hydrogen-peroxide oxidoreductase, EC 1.11.1.9
   H2O2 + 2 GSH → 2 H2O + Oxidized glutathione  (cytosol)

3. glutathione hydralase (periplasmic), EC 2.3.2.2, 3.4.11.4
   H2O + GSH ⇌ L-Glutamate + Cys-Gly  (cytosol)

4. membrane alanyl aminopeptidase, EC 3.4.11.2, 3.4.11.1, 3.4.11.23, 3.4.13.3
   H2O + Cys-Gly ⇌ Glycine + L-Cysteine  (cytosol)

5. (5-Glutamyl)-peptide:amino-acid 5-glutamyltransferase, EC 2.3.2.2
   GSH + L-Amino acid ⇌ Cys-Gly + (5-L-Glutamyl)-L-amino acid  (cytosol)

6. S-adenosylmethioninamine:cadaverine 3-aminopropyltransferase, EC 2.5.1.16
   S-Adenosylmethioninamine + Cadaverine → H+ + 5-Methylthioadenosine + Aminopropylcadaverine  (cytosol)

7. 2'-deoxyribonucleoside-diphosphate:tryparedoxin-disulfide, EC 1.17.4.1
   H2O + 2'-Deoxyribonucleoside diphosphate + Tryparedoxin disulfide → 2 H+ + Ribonucleoside diphosphate + Tryparedoxin  (cytosol)

8. 2'-deoxyribonucleoside-diphosphate:trypanothione-disulfide, EC 1.17.4.1
   TSH + Ribonucleoside diphosphate → H2O + TSST + 2'-Deoxyribonucleoside diphosphate  (cytosol)

Subsystem: Glutathione metabolism